One subsystem of AGORA2 Acinetobacter baumannii NIPH 1362, a genome-scale metabolic model of Acinetobacter baumannii NIPH 1362, version 2.01: 305 reactions (part 2 of 2).

150. Glycylproline diffusion extracellular to periplasm
   Glycylproline [extracellular space] <=> Glycylproline [periplasm]

151. Glycyl-L-proline transport via ABC system, periplasmatic
   ATP [cytosol] + Glycylproline [periplasm] + H2O [cytosol] => ADP [cytosol] + Glycylproline [cytosol] + H+ [cytosol] + phosphate [cytosol]

152. Glycyl-L-tyrosine diffusion extracellular to periplasm
   Glycyl-L-tyrosine [extracellular space] <=> Glycyl-L-tyrosine [periplasm]

153. Glycyl-L-tyrosine transport via ABC system, periplasmatic
   ATP [cytosol] + Glycyl-L-tyrosine [periplasm] + H2O [cytosol] => ADP [cytosol] + Glycyl-L-tyrosine [cytosol] + H+ [cytosol] + phosphate [cytosol]

154. Glycine diffusion extracellular to periplasm
   Glycine [extracellular space] <=> Glycine [periplasm]

155. Glycine Reversible Transport via Proton Symport, periplasmatic
   Glycine [periplasm] + H+ [periplasm] <=> Glycine [cytosol] + H+ [cytosol]

156. Water diffusion extracellular to periplasm
   H2O [extracellular space] <=> H2O [periplasm]

157. H2O Transport via Diffusion, periplasmatic
   H2O [periplasm] <=> H2O [cytosol]

158. Malonate diffusion extracellular to periplasm
   Malonate [extracellular space] <=> Malonate [periplasm]

159. Transport of malonate [extraorganism-cytosol](secondary symport), periplasmatic
   Malonate [periplasm] + Sodium [periplasm] <=> Malonate [cytosol] + Sodium [cytosol]

160. Hexadecanoate (n-C16:0) diffusion extracellular to periplasm
   Hexadecanoate (n-C16:0) [extracellular space] <=> Hexadecanoate (n-C16:0) [periplasm]

161. Hexadecanoate transport via proton symport, periplasmatic
   H+ [periplasm] + Hexadecanoate (n-C16:0) [periplasm] => H+ [cytosol] + Hexadecanoate (n-C16:0) [cytosol]

162. hexanesulfonate diffusion extracellular to periplasm
   hexanesulfonate [extracellular space] <=> hexanesulfonate [periplasm]

163. hexanesulfonate transport via ABC system, periplasmatic
   ATP [cytosol] + H2O [cytosol] + hexanesulfonate [periplasm] => ADP [cytosol] + H+ [cytosol] + hexanesulfonate [cytosol] + phosphate [cytosol]

164. Mercury (Hg+2) ABC transporter, periplasmatic
   ATP [cytosol] + H2O [cytosol] + Hg2+ [cytosol] => ADP [cytosol] + H+ [cytosol] + Hg2+ [periplasm] + phosphate [cytosol]

165. Hg2+ diffusion extracellular to periplasm
   Hg2+ [extracellular space] <=> Hg2+ [periplasm]

166. L-histidine diffusion extracellular to periplasm
   L-histidine [extracellular space] <=> L-histidine [periplasm]

167. Transport of L-Histidine by Y+ Transporter, periplasmatic
   L-histidine [cytosol] <=> L-histidine [periplasm]

168. L-histidine transport via ABC system, periplasmatic, EC 3.6.3.21
   ATP [cytosol] + H2O [cytosol] + L-histidine [periplasm] => ADP [cytosol] + H+ [cytosol] + L-histidine [cytosol] + phosphate [cytosol]

169. L histidine transport in via proton symport, periplasmatic
   H+ [periplasm] + L-histidine [periplasm] => H+ [cytosol] + L-histidine [cytosol]

170. Hypoxanthine diffusion extracellular to periplasm
   Hypoxanthine [extracellular space] <=> Hypoxanthine [periplasm]

171. Hypoxanthine Transport, periplasmatic
   Hypoxanthine [periplasm] <=> Hypoxanthine [cytosol]

172. proton diffusion extracellular to periplasm
   H+ [extracellular space] <=> H+ [periplasm]

173. L-isoleucine diffusion extracellular to periplasm
   L-isoleucine [extracellular space] <=> L-isoleucine [periplasm]

174. L-isoleucine reversible transport via proton symport, periplasmatic
   H+ [periplasm] + L-isoleucine [periplasm] <=> H+ [cytosol] + L-isoleucine [cytosol]

175. Isethionic acid diffusion extracellular to periplasm
   Isethionic acid [extracellular space] <=> Isethionic acid [periplasm]

176. isethionate transport via ABC system, periplasmatic
   ATP [cytosol] + H2O [cytosol] + Isethionic acid [periplasm] => ADP [cytosol] + H+ [cytosol] + Isethionic acid [cytosol] + phosphate [cytosol]

177. D-lactate diffusion extracellular to periplasm
   D-lactate [extracellular space] <=> D-lactate [periplasm]

178. D-Lactate Transport via Proton Symport, periplasmatic
   H+ [periplasm] + D-lactate [periplasm] <=> H+ [cytosol] + D-lactate [cytosol]

179. L-lactate diffusion extracellular to periplasm
   L-lactate [extracellular space] <=> L-lactate [periplasm]

180. L-Lactate Reversible Transport via Proton Symport, periplasmatic
   H+ [periplasm] + L-lactate [periplasm] <=> H+ [cytosol] + L-lactate [cytosol]

181. L-cysteate(1-) diffusion extracellular to periplasm
   L-cysteate(1-) [extracellular space] <=> L-cysteate(1-) [periplasm]

182. L-cysteate transport via ABC system, periplasmatic
   L-cysteate(1-) [periplasm] + ATP [cytosol] + H2O [cytosol] => L-cysteate(1-) [cytosol] + ADP [cytosol] + H+ [cytosol] + phosphate [cytosol]

183. L-leucine diffusion extracellular to periplasm
   L-leucine [extracellular space] <=> L-leucine [periplasm]

184. L-leucine reversible transport via proton symport, periplasmatic
   H+ [periplasm] + L-leucine [periplasm] <=> H+ [cytosol] + L-leucine [cytosol]

185. L-lysine diffusion extracellular to periplasm
   L-lysine [extracellular space] <=> L-lysine [periplasm]

186. L-lysine transport out via proton antiport (cytoplasm to extracellular), periplasmatic
   H+ [periplasm] + L-lysine [cytosol] => H+ [cytosol] + L-lysine [periplasm]

187. Maltose diffusion extracellular to periplasm
   Maltose [extracellular space] <=> Maltose [periplasm]

188. maltose transport via PEP:Pyr PTS, periplasmatic
   Maltose [periplasm] + Phosphoenolpyruvate [cytosol] => Maltose 6-phosphate [cytosol] + Pyruvate [cytosol]

189. (S)-malate(2-) diffusion extracellular to periplasm
   L-malate [extracellular space] <=> L-malate [periplasm]

190. Malate transport via proton symport (2 H), periplasmatic
   2 H+ [periplasm] + L-malate [periplasm] => 2 H+ [cytosol] + L-malate [cytosol]

191. L-malate reversible transport via proton symport, periplasmatic
   H+ [periplasm] + L-malate [periplasm] <=> H+ [cytosol] + L-malate [cytosol]

192. D-Mannose diffusion extracellular to periplasm
   D-Mannose [extracellular space] <=> D-Mannose [periplasm]

193. D-mannose transport via PEP:Pyr PTS, periplasmatic
   D-Mannose [periplasm] + Phosphoenolpyruvate [cytosol] => D-Mannose 6-phosphate [cytosol] + Pyruvate [cytosol]

194. methanol diffusion extracellular to periplasm
   methanol [extracellular space] <=> methanol [periplasm]

195. Methanol Diffusion, periplasmatic
   methanol [periplasm] <=> methanol [cytosol]

196. L-methionyl-L-alanine diffusion extracellular to periplasm
   L-methionyl-L-alanine [extracellular space] <=> L-methionyl-L-alanine [periplasm]

197. L-methionyl-L-alanine transport via ABC system, periplasmatic
   ATP [cytosol] + H2O [cytosol] + L-methionyl-L-alanine [periplasm] => ADP [cytosol] + H+ [cytosol] + L-methionyl-L-alanine [cytosol] + phosphate [cytosol]

198. L-methionine-R-sulfoxide diffusion extracellular to periplasm
   L-methionine-R-sulfoxide [extracellular space] <=> L-methionine-R-sulfoxide [periplasm]

199. L-methionine R-oxide transport via ABC system, periplasmatic
   ATP [cytosol] + H2O [cytosol] + L-methionine-R-sulfoxide [periplasm] => ADP [cytosol] + H+ [cytosol] + L-methionine-R-sulfoxide [cytosol] + phosphate [cytosol]

200. L-Methionine Sulfoxide diffusion extracellular to periplasm
   L-Methionine Sulfoxide [extracellular space] <=> L-Methionine Sulfoxide [periplasm]

201. L-methionine S-oxide transport via ABC system, periplasmatic
   ATP [cytosol] + H2O [cytosol] + L-Methionine Sulfoxide [periplasm] => ADP [cytosol] + H+ [cytosol] + L-Methionine Sulfoxide [cytosol] + phosphate [cytosol]

202. D-Methionine diffusion extracellular to periplasm
   D-Methionine [extracellular space] <=> D-Methionine [periplasm]

203. D-methionine transport via ABC system, periplasmatic
   ATP [cytosol] + H2O [cytosol] + D-Methionine [periplasm] => ADP [cytosol] + H+ [cytosol] + D-Methionine [cytosol] + phosphate [cytosol]

204. L-methionine diffusion extracellular to periplasm
   L-methionine [extracellular space] <=> L-methionine [periplasm]

205. L-methionine transport via ABC system, periplasmatic
   ATP [cytosol] + H2O [cytosol] + L-methionine [periplasm] => ADP [cytosol] + H+ [cytosol] + L-methionine [cytosol] + phosphate [cytosol]

206. magnesium diffusion extracellular to periplasm
   magnesium [extracellular space] <=> magnesium [periplasm]

207. magnesium transport via ABC system, periplasmatic
   ATP [cytosol] + H2O [cytosol] + magnesium [periplasm] => ADP [cytosol] + H+ [cytosol] + magnesium [cytosol] + phosphate [cytosol]

208. magnesium transport in/out via permease (no H+), periplasmatic
   magnesium [cytosol] <=> magnesium [periplasm]

209. Menaquinone Secretion/ Uptake (Menaquinone 8), periplasmatic
   Menaquinone 8 [cytosol] <=> Menaquinone 8 [periplasm]

210. Menaquinone 8 diffusion extracellular to periplasm
   Menaquinone 8 [extracellular space] <=> Menaquinone 8 [periplasm]

211. Mn2+ diffusion extracellular to periplasm
   Mn2+ [extracellular space] <=> Mn2+ [periplasm]

212. manganese transport in via proton symport, periplasmatic
   H+ [periplasm] + Mn2+ [periplasm] => H+ [cytosol] + Mn2+ [cytosol]

213. D-Mannitol diffusion extracellular to periplasm
   D-Mannitol [extracellular space] <=> D-Mannitol [periplasm]

214. mannitol transport via PEP:Pyr PTS, periplasmatic
   D-Mannitol [periplasm] + Phosphoenolpyruvate [cytosol] => D-Mannitol 1-phosphate [cytosol] + Pyruvate [cytosol]

215. 3-(n-Morpholino)Propanesulfonic Acid diffusion extracellular to periplasm
   3-(n-Morpholino)Propanesulfonic Acid [extracellular space] <=> 3-(n-Morpholino)Propanesulfonic Acid [periplasm]

216. MOPS transport via ABC system, periplasmatic
   ATP [cytosol] + H2O [cytosol] + 3-(n-Morpholino)Propanesulfonic Acid [periplasm] => ADP [cytosol] + H+ [cytosol] + 3-(n-Morpholino)Propanesulfonic Acid [cytosol] + phosphate [cytosol]

217. methanesulfonate diffusion extracellular to periplasm
   methanesulfonate [extracellular space] <=> methanesulfonate [periplasm]

218. methanesulfonate transport via ABC system (periplasm), periplasmatic
   ATP [cytosol] + H2O [cytosol] + methanesulfonate [periplasm] => ADP [cytosol] + H+ [cytosol] + methanesulfonate [cytosol] + phosphate [cytosol]

219. Sodium diffusion extracellular to periplasm
   Sodium [extracellular space] <=> Sodium [periplasm]

220. Nicotinate diffusion extracellular to periplasm
   Nicotinate [extracellular space] <=> Nicotinate [periplasm]

221. Uptake of Nicotinic Acid , periplasmatic
   Nicotinate [periplasm] => Nicotinate [cytosol]

222. Nitrosochloramphenicol diffusion extracellular to periplasm
   Nitrosochloramphenicol [extracellular space] <=> Nitrosochloramphenicol [periplasm]

223. Nitrosochloramphenicol transport, reversible, hypothetical reaction, periplasmatic
   Nitrosochloramphenicol [periplasm] <=> Nitrosochloramphenicol [cytosol]

224. Transport of Ammonium ion, periplasmatic
   Ammonium [periplasm] <=> Ammonium [cytosol]

225. Ammonium diffusion extracellular to periplasm
   Ammonium [extracellular space] <=> Ammonium [periplasm]

226. Nitrite diffusion extracellular to periplasm
   Nitrite [extracellular space] <=> Nitrite [periplasm]

227. Nitrate diffusion extracellular to periplasm
   Nitrate [extracellular space] <=> Nitrate [periplasm]

228. nitrate transport via ABC system, periplasmatic, EC 3.6.3.26
   ATP [cytosol] + H2O [cytosol] + Nitrate [periplasm] => ADP [cytosol] + H+ [cytosol] + Nitrate [cytosol] + phosphate [cytosol]

229. nitrate transport in via proton symport, periplasmatic
   H+ [periplasm] + Nitrate [periplasm] => H+ [cytosol] + Nitrate [cytosol]

230. Nitrazepam, Benzalin, Neozepam diffusion extracellular to periplasm
   Nitrazepam, Benzalin, Neozepam [extracellular space] <=> Nitrazepam, Benzalin, Neozepam [periplasm]

231. Nitrazepam transport, reversible, hypothetical reaction, periplasmatic
   Nitrazepam, Benzalin, Neozepam [periplasm] <=> Nitrazepam, Benzalin, Neozepam [cytosol]

232. O2 transport in via diffusion, periplasmatic
   O2 [periplasm] => O2 [cytosol]

233. O2 diffusion extracellular to periplasm
   O2 [extracellular space] <=> O2 [periplasm]

234. octadecanoate (n-C18:0) diffusion extracellular to periplasm
   octadecanoate (n-C18:0) [extracellular space] <=> octadecanoate (n-C18:0) [periplasm]

235. Octadecanoate transport via proton symport, periplasmatic
   H+ [periplasm] + octadecanoate (n-C18:0) [periplasm] => H+ [cytosol] + octadecanoate (n-C18:0) [cytosol]

236. Oxalate secretion by diffusion, periplasmatic
   oxalate(2-) [cytosol] => oxalate(2-) [periplasm]

237. oxalate(2-) diffusion extracellular to periplasm
   oxalate(2-) [extracellular space] <=> oxalate(2-) [periplasm]

238. phenylacetate diffusion extracellular to periplasm
   phenylacetate [extracellular space] <=> phenylacetate [periplasm]

239. phenylacetate transport in via proton symporter, periplasmatic
   H+ [periplasm] + phenylacetate [periplasm] <=> H+ [cytosol] + phenylacetate [cytosol]

240. Lead diffusion extracellular to periplasm
   Lead [extracellular space] <=> Lead [periplasm]

241. Lead (Pb+2) ABC transporter, periplasmatic
   ATP [cytosol] + H2O [cytosol] + Lead [cytosol] => ADP [cytosol] + H+ [cytosol] + Lead [periplasm] + phosphate [cytosol]

242. Protoheme diffusion extracellular to periplasm
   Protoheme [extracellular space] <=> Protoheme [periplasm]

243. Heme transport via ABC system, periplasmatic
   ATP [cytosol] + H2O [cytosol] + Protoheme [periplasm] => ADP [cytosol] + H+ [cytosol] + Protoheme [cytosol] + phosphate [cytosol]

244. L-phenylalanine diffusion extracellular to periplasm
   L-phenylalanine [extracellular space] <=> L-phenylalanine [periplasm]

245. L-phenylalanine transport via proton symport, periplasmatic
   H+ [periplasm] + L-phenylalanine [periplasm] => H+ [cytosol] + L-phenylalanine [cytosol]

246. Transport of L-Phenylalanine  via Diffusion, periplasmatic
   L-phenylalanine [periplasm] <=> L-phenylalanine [cytosol]

247. keto-phenylpyruvate diffusion extracellular to periplasm
   keto-phenylpyruvate [extracellular space] <=> keto-phenylpyruvate [periplasm]

248. Phenylpyruvate transport in via proton symport reversible, periplasmatic
   H+ [periplasm] + keto-phenylpyruvate [periplasm] <=> H+ [cytosol] + keto-phenylpyruvate [cytosol]

249. Pimelate diffusion extracellular to periplasm
   Pimelate [extracellular space] <=> Pimelate [periplasm]

250. pimelate transport via diffusion, reversible, periplasmatic
   Pimelate [periplasm] <=> Pimelate [cytosol]

251. phosphate transport via ABC system, periplasmatic
   ATP [cytosol] + H2O [cytosol] + phosphate [periplasm] => ADP [cytosol] + H+ [cytosol] + 2 phosphate [cytosol]

252. PIt6b irreversible, periplasmatic
   H+ [periplasm] + phosphate [periplasm] => H+ [cytosol] + phosphate [cytosol]

253. PIt7ir, periplasmatic
   3 Sodium [periplasm] + phosphate [periplasm] => 3 Sodium [cytosol] + phosphate [cytosol]

254. hydrogenphosphate diffusion extracellular to periplasm
   phosphate [extracellular space] <=> phosphate [periplasm]

255. (R)-Pantothenate diffusion extracellular to periplasm
   (R)-Pantothenate [extracellular space] <=> (R)-Pantothenate [periplasm]

256. Pantothenate sodium symporter, periplasmatic
   Sodium [periplasm] + (R)-Pantothenate [periplasm] => Sodium [cytosol] + (R)-Pantothenate [cytosol]

257. Diphosphate export via proton symport, periplasmatic
   H+ [cytosol] + Diphosphate [cytosol] => H+ [periplasm] + Diphosphate [periplasm]

258. Diphosphate diffusion extracellular to periplasm
   Diphosphate [extracellular space] <=> Diphosphate [periplasm]

259. L-proline diffusion extracellular to periplasm
   L-proline [extracellular space] <=> L-proline [periplasm]

260. Transport of Proline via Pat4, periplasmatic
   L-proline [periplasm] <=> L-proline [cytosol]

261. L-proline transport via ABC system, periplasmatic
   ATP [cytosol] + H2O [cytosol] + L-proline [periplasm] => ADP [cytosol] + H+ [cytosol] + phosphate [cytosol] + L-proline [cytosol]

262. L proline transport in via proton symport, periplasmatic
   H+ [periplasm] + L-proline [periplasm] => H+ [cytosol] + L-proline [cytosol]

263. Na+/Proline-L Symporter, periplasmatic
   Sodium [periplasm] + L-proline [periplasm] => Sodium [cytosol] + L-proline [cytosol]

264. Riboflavin diffusion extracellular to periplasm
   Riboflavin [extracellular space] <=> Riboflavin [periplasm]

265. riboflavin transport in via proton symport reversible, periplasmatic
   H+ [periplasm] + Riboflavin [periplasm] <=> H+ [cytosol] + Riboflavin [cytosol]

266. Salicin diffusion extracellular to periplasm
   Salicin [extracellular space] <=> Salicin [periplasm]

267. salicin transport via PEP:Pyr PTS, periplasmatic
   Phosphoenolpyruvate [cytosol] + Salicin [periplasm] => Pyruvate [cytosol] + Salicin 6-phosphate [cytosol]

268. D-glucitol diffusion extracellular to periplasm
   D-glucitol [extracellular space] <=> D-glucitol [periplasm]

269. D sorbitol transport via PEPPyr PTS, periplasmatic
   Phosphoenolpyruvate [cytosol] + D-glucitol [periplasm] => Pyruvate [cytosol] + D-Sorbitol 6-phosphate [cytosol]

270. D-serine diffusion extracellular to periplasm
   D-serine [extracellular space] <=> D-serine [periplasm]

271. d_Serine transport via proton symport, periplasmatic
   H+ [periplasm] + D-serine [periplasm] <=> H+ [cytosol] + D-serine [cytosol]

272. L-serine diffusion extracellular to periplasm
   L-serine [extracellular space] <=> L-serine [periplasm]

273. L-serine reversible transport via proton symport, periplasmatic
   H+ [periplasm] + L-serine [periplasm] <=> H+ [cytosol] + L-serine [cytosol]

274. sulfate diffusion extracellular to periplasm
   sulfate [extracellular space] <=> sulfate [periplasm]

275. sulfate transport in via proton symport, periplasmatic
   H+ [periplasm] + sulfate [periplasm] <=> H+ [cytosol] + sulfate [cytosol]

276. sulfate transport via ABC system, periplasmatic, EC 3.6.3.25
   ATP [cytosol] + H2O [cytosol] + sulfate [periplasm] => ADP [cytosol] + H+ [cytosol] + phosphate [cytosol] + sulfate [cytosol]

277. Spermidine diffusion extracellular to periplasm
   Spermidine [extracellular space] <=> Spermidine [periplasm]

278. spermidine transport via ABC system, periplasmatic, EC 3.6.3.31
   ATP [cytosol] + H2O [cytosol] + Spermidine [periplasm] => ADP [cytosol] + H+ [cytosol] + phosphate [cytosol] + Spermidine [cytosol]

279. Succinate diffusion extracellular to periplasm
   Succinate [extracellular space] <=> Succinate [periplasm]

280. succinate transport via proton symport (2 H), periplasmatic
   2 H+ [periplasm] + Succinate [periplasm] => 2 H+ [cytosol] + Succinate [cytosol]

281. Succinate transport via diffusion, periplasmatic
   Succinate [cytosol] <=> Succinate [periplasm]

282. Sucrose diffusion extracellular to periplasm
   Sucrose [extracellular space] <=> Sucrose [periplasm]

283. sucrose transport via PEP:Pyr PTS, periplasmatic
   Phosphoenolpyruvate [cytosol] + Sucrose [periplasm] => Pyruvate [cytosol] + Sucrose 6-phosphate [cytosol]

284. sulfoacetate diffusion extracellular to periplasm
   sulfoacetate [extracellular space] <=> sulfoacetate [periplasm]

285. sulfoacetate transport via ABC system, periplasmatic
   ATP [cytosol] + H2O [cytosol] + sulfoacetate [periplasm] => ADP [cytosol] + H+ [cytosol] + phosphate [cytosol] + sulfoacetate [cytosol]

286. Taurine diffusion extracellular to periplasm
   Taurine [extracellular space] <=> Taurine [periplasm]

287. taurine transport via ABC system, periplasmatic, EC 3.6.3.36
   ATP [cytosol] + H2O [cytosol] + Taurine [periplasm] => ADP [cytosol] + H+ [cytosol] + phosphate [cytosol] + Taurine [cytosol]

288. Thiamin diffusion extracellular to periplasm
   Thiamin [extracellular space] <=> Thiamin [periplasm]

289. Thiamine Transport in via Proton Antiport, periplasmatic
   H+ [cytosol] + Thiamin [periplasm] <=> H+ [periplasm] + Thiamin [cytosol]

290. Trehalose diffusion extracellular to periplasm
   Trehalose [extracellular space] <=> Trehalose [periplasm]

291. trehalose transport via PEP:Pyr PTS, periplasmatic, EC 2.7.1.69
   Phosphoenolpyruvate [cytosol] + Trehalose [periplasm] => Pyruvate [cytosol] + alpha,alpha-Trehalose 6-phosphate [cytosol]

292. L-tryptophan diffusion extracellular to periplasm
   L-tryptophan [extracellular space] <=> L-tryptophan [periplasm]

293. L-tryptophan reversible transport via proton symport, periplasmatic
   H+ [periplasm] + L-tryptophan [periplasm] <=> H+ [cytosol] + L-tryptophan [cytosol]

294. thiosulfate(2-) diffusion extracellular to periplasm
   thiosulfate(2-) [extracellular space] <=> thiosulfate(2-) [periplasm]

295. thiosulfate transport via ABC system, periplasmatic, EC 3.6.3.25
   ATP [cytosol] + H2O [cytosol] + thiosulfate(2-) [periplasm] => ADP [cytosol] + H+ [cytosol] + phosphate [cytosol] + thiosulfate(2-) [cytosol]

296. tetradecanoate (n-C14:0) diffusion extracellular to periplasm
   tetradecanoate (n-C14:0) [extracellular space] <=> tetradecanoate (n-C14:0) [periplasm]

297. Tetradecanoate transport via proton symport, periplasmatic
   H+ [periplasm] + tetradecanoate (n-C14:0) [periplasm] => H+ [cytosol] + tetradecanoate (n-C14:0) [cytosol]

298. L-tyrosine diffusion extracellular to periplasm
   L-tyrosine [extracellular space] <=> L-tyrosine [periplasm]

299. L-tyrosine reversible transport via proton symport, periplasmatic
   H+ [periplasm] + L-tyrosine [periplasm] <=> H+ [cytosol] + L-tyrosine [cytosol]

300. uracil diffusion extracellular to periplasm
   uracil [extracellular space] <=> uracil [periplasm]

301. uracil transport in via proton symport, periplasmatic
   H+ [periplasm] + uracil [periplasm] => H+ [cytosol] + uracil [cytosol]

302. L-valine diffusion extracellular to periplasm
   L-valine [extracellular space] <=> L-valine [periplasm]

303. L-valine reversible transport via proton symport, periplasmatic
   H+ [periplasm] + L-valine [periplasm] <=> H+ [cytosol] + L-valine [cytosol]

304. Xanthine diffusion extracellular to periplasm
   Xanthine [extracellular space] <=> Xanthine [periplasm]

305. xanthine transport in via proton symport, periplasmatic
   H+ [periplasm] + Xanthine [periplasm] => H+ [cytosol] + Xanthine [cytosol]

Subsystem: Transport, periplasmatic